Glycerophospholipid metabolism in Escherichia coli TW11039 (part 1 of 2)
Subsystem of AGORA2 Escherichia coli TW11039, a genome-scale metabolic model of Escherichia coli TW11039, version 2.01. It holds 190 reactions and 31 genes.

1. 14-methyl-hexa-decanoyl-ACP[acyl-carrier-protein] transferase, EC 2.3.1.180
   14-methyl-hexa-decanoyl-ACP + CoA <-> acyl carrier protein + fa12coa,Anteiso-C17:0 CoA Anteisoheptadecanoyl-CoA  (cytosol)
   Genes: ECTW11039_RS18560 or ECTW11039_RS30530 or ECTW11039_RS17505

2. 2-methylbutanoyl-CoA[acyl-carrier-protein] transferase, EC 2.3.1.180
   2-methylbutanoyl-CoA(4-) + acyl carrier protein <-> 2-methylbutanoyl-ACP,2-methylbutyryl-ACP + CoA  (cytosol)
   Genes: ECTW11039_RS18560 or ECTW11039_RS17505 or ECTW11039_RS30530

3. 12-methyl-tetra-decanoyl-ACP[acyl-carrier-protein] transferase, EC 2.3.1.180
   12-methyl-tetra-decanoyl-ACP + CoA <-> acyl carrier protein + fa4coa,Anteiso-C15:0 CoA Anteisopentadecanoyl-CoA  (cytosol)
   Genes: ECTW11039_RS30530 or ECTW11039_RS17505 or ECTW11039_RS18560

4. 2-methylpropionyl-CoA[acyl-carrier-protein] transferase, EC 2.3.1.180
   acyl carrier protein + isobutyryl-CoA(4-) <-> 2-methylpropionyl-ACP,isobutyryl-ACP + CoA  (cytosol)
   Genes: ECTW11039_RS18560 or ECTW11039_RS30530 or ECTW11039_RS17505

5. 14-methyl-pentadecanoyl-ACP[acyl-carrier-protein] transferase, EC 2.3.1.180
   14-methyl-pentadecanoyl-ACP + CoA <-> acyl carrier protein + fa6coa,Iso-C16:0 CoA Isohexadecanoyl-CoA  (cytosol)
   Genes: ECTW11039_RS30530 or ECTW11039_RS17505 or ECTW11039_RS18560

6. 15-methyl-hexa-decanoyl-ACP[acyl-carrier-protein] transferase, EC 2.3.1.180
   15-methyl-hexa-decanoyl-ACP + CoA <-> acyl carrier protein + fa11coa, Iso-C17:0 CoA Isoheptadecanoyl-CoA  (cytosol)
   Genes: ECTW11039_RS30530 or ECTW11039_RS17505 or ECTW11039_RS18560

7. 13-methyl-tetra-decanoyl-ACP[acyl-carrier-protein] transferase, EC 2.3.1.180
   13-methyl-tetra-decanoyl-ACP + CoA <-> acyl carrier protein + fa3coa,Iso-C15:0 CoA Isopentadecanoyl-CoA  (cytosol)
   Genes: ECTW11039_RS18560 or ECTW11039_RS30530 or ECTW11039_RS17505

8. 12-methyl-tridecanoyl-ACP[acyl-carrier-protein] transferase, EC 2.3.1.180
   12-methyl-tridecanoyl-ACP + CoA <-> acyl carrier protein + fa1coa,Iso-C14:0 CoA Isotetradecanoyl-CoA  (cytosol)
   Genes: ECTW11039_RS18560 or ECTW11039_RS17505 or ECTW11039_RS30530

9. 3-methylbutanoyl-CoA[acyl-carrier-protein] transferase, EC 2.3.1.180
   acyl carrier protein + Isovaleryl-CoA <-> 3-methylbutanoyl-ACP,isovaleryl-ACP + CoA  (cytosol)
   Genes: ECTW11039_RS17505 or ECTW11039_RS30530 or ECTW11039_RS18560

10. hexadecanoyl-ACP[acyl-carrier-protein] transferase, EC 2.3.1.180
   CoA + Palmitoyl-ACP (n-C16:0ACP) <-> acyl carrier protein + Palmitoyl-CoA (n-C16:0CoA)  (cytosol)
   Genes: ECTW11039_RS30530 or ECTW11039_RS17505 or ECTW11039_RS18560

11. stearyl-ACP[acyl-carrier-protein] transferase, EC 2.3.1.180
   CoA + Octadecanoyl-ACP (n-C18:0ACP) <-> acyl carrier protein + Stearoyl-CoA (n-C18:0CoA)  (cytosol)
   Genes: ECTW11039_RS17505 or ECTW11039_RS30530 or ECTW11039_RS18560

12. tetradecanoyl-ACP[acyl-carrier-protein] transferase, EC 2.3.1.180
   CoA + Myristoyl-ACP (n-C14:0ACP) <-> acyl carrier protein + Tetradecanoyl-CoA (n-C14:0CoA)  (cytosol)
   Genes: ECTW11039_RS17505 or ECTW11039_RS30530 or ECTW11039_RS18560

13. myristoyl-1-acylglycerol-3-phosphate O-acyltransferase, EC 2.3.1.51
   1-tetradecanoyl-sn-glycerol 3-phosphate + Tetradecanoyl-CoA (n-C14:0CoA) -> CoA + 1,2-ditetradecanoyl-sn-glycerol 3-phosphate  (cytosol)
   Genes: ECTW11039_RS06400

14. CDP-diacylglycerol synthetase (n-C14:0), EC 2.7.7.41
   CTP + H+ + 1,2-ditetradecanoyl-sn-glycerol 3-phosphate -> CDP-1,2-ditetradecanoylglycerol + Diphosphate  (cytosol)
   Genes: ECTW11039_RS23670 or ECTW11039_RS15395

15. CDP-Diacylglycerol pyrophostatase (n-C14:0), EC 3.6.1.26
   CDP-1,2-ditetradecanoylglycerol + H2O -> CMP + 2 H+ + 1,2-ditetradecanoyl-sn-glycerol 3-phosphate  (cytosol)
   Genes: ECTW11039_RS01870

16. Phosphatidylglycerol synthase (n-C14:0), EC 2.7.8.5
   CDP-1,2-ditetradecanoylglycerol + Glycerol 3-phosphate -> CMP + H+ + Phosphatidylglycerophosphate (ditetradecanoyl, n-C14:0)  (cytosol)
   Genes: ECTW11039_RS15400 or ECTW11039_RS12760

17. phosphatidylglycerol phosphate phosphatase (n-C14:0), EC 3.1.3.27
   H2O + Phosphatidylglycerophosphate (ditetradecanoyl, n-C14:0) -> Phosphatidylglycerol (ditetradecanoyl, n-C14:0) + phosphate  (cytosol)
   Genes: ECTW11039_RS22090 or ECTW11039_RS15975

18. myristoyl-cardiolipin synthase, EC 2.7.8.-
   2 Phosphatidylglycerol (ditetradecanoyl, n-C14:0) <-> cardiolipin (tetratetradecanoyl, n-C14:0) + Glycerol  (cytosol)
   Genes: ECTW11039_RS20150 or ECTW11039_RS16500

19. palmitoyl-cardiolipin synthase, EC 2.7.8.-
   2 Phosphatidylglycerol (dihexadecanoyl, n-C16:0) <-> cardiolipin (tetrahexadecanoyl, n-C16:0) + Glycerol  (cytosol)
   Genes: ECTW11039_RS16500 or ECTW11039_RS20150

20. stearoyl-cardiolipin synthase, EC 2.7.8.-
   2 Phosphatidylglycerol (dioctadecanoyl, n-C18:0) <-> cardiolipin (tetraoctadecanoyl, n-C18:0) + Glycerol  (cytosol)
   Genes: ECTW11039_RS20150 or ECTW11039_RS16500

21. anteisopentadecanoyl-cardiolipin synthase, EC 2.7.8.-
   2 Phosphatidylglycerol (12-methyl-tetradecanoyl, anteiso-C15) <-> cardiolipin (12-methyl-tetradecanoyl, anteiso-C15) + Glycerol  (cytosol)
   Genes: ECTW11039_RS16500 or ECTW11039_RS20150

22. anteisoheptadecanoyl-cardiolipin synthase, EC 2.7.8.-
   2 Phosphatidylglycerol (14-methyl-hexadecanoyl, anteiso-C17) <-> cardiolipin (14-methyl-hexadecanoyl, anteiso-C17) + Glycerol  (cytosol)
   Genes: ECTW11039_RS16500 or ECTW11039_RS20150

23. isotetradecanoyl-cardiolipin synthase, EC 2.7.8.-
   2 Phosphatidylglycerol (12-methyltridecanoyl, iso-C14) <-> cardiolipin (12-methyl-tridecanoyl, iso-C14) + Glycerol  (cytosol)
   Genes: ECTW11039_RS16500 or ECTW11039_RS20150

24. isopentadecanoyl-cardiolipin synthase, EC 2.7.8.-
   2 Phosphatidylglycerol (13-methyltetradecanoyl, iso-C15) <-> cardiolipin (13-methyl-tetradecanoyl, iso-C15) + Glycerol  (cytosol)
   Genes: ECTW11039_RS16500 or ECTW11039_RS20150

25. isohexadecanoyl-cardiolipin synthase, EC 2.7.8.-
   2 Phosphatidylglycerol (14-methylpentadecanoyl, iso-C16) <-> cardiolipin (14-methyl-pentadecanoyl, iso-C16) + Glycerol  (cytosol)
   Genes: ECTW11039_RS16500 or ECTW11039_RS20150

26. isoheptadecanoyl-cardiolipin synthase, EC 2.7.8.-
   2 Phosphatidylglycerol (15-methyl-hexadecanoyl, iso-C17) <-> cardiolipin (15-methyl-hexadecanoyl, iso-C17) + Glycerol  (cytosol)
   Genes: ECTW11039_RS20150 or ECTW11039_RS16500

27. Glycerol dehydrogenase, EC 1.1.1.6
   Glycerol + NAD+ -> glycerone + H+ + NADH  (cytosol)
   Genes: ECTW11039_RS21265 or ECTW11039_RS01705

28. Glycerol Kinase, EC 2.7.1.30
   ATP + Glycerol -> ADP + Glycerol 3-phosphate + H+  (cytosol)
   Genes: ECTW11039_RS01830

29. glycerol-3-phosphate acyltransferase (C12:0), EC 2.3.1.15
   Dodecanoyl-ACP (n-C12:0ACP) + Glycerol 3-phosphate -> 1-acyl-sn-glycerol 3-phosphate(2-) + acyl carrier protein  (cytosol)
   Genes: ECTW11039_RS01360 or (ECTW11039_RS06210 and ECTW11039_RS17515)

30. 1-tetradecanoyl-sn-glycerol 3-phosphate O-acyltransferase (n-C12:0), EC 2.3.1.51
   1-acyl-sn-glycerol 3-phosphate(2-) + Dodecanoyl-ACP (n-C12:0ACP) -> acyl carrier protein + 1,2-didodecanoyl-sn-glycerol 3-phosphate  (cytosol)
   Genes: ECTW11039_RS06400

31. CDP-diacylglycerol synthetase (n-C12:0), EC 2.7.7.41
   CTP + H+ + 1,2-didodecanoyl-sn-glycerol 3-phosphate -> CDP-1,2-didodecanoylglycerol + Diphosphate  (cytosol)
   Genes: ECTW11039_RS15395 or ECTW11039_RS23670

32. CDP-Diacylglycerol pyrophostatase (n-C12:0), EC 3.6.1.26
   CDP-1,2-didodecanoylglycerol + H2O -> CMP + 2 H+ + 1,2-didodecanoyl-sn-glycerol 3-phosphate  (cytosol)
   Genes: ECTW11039_RS01870

33. Phosphatidylglycerol synthase (n-C12:0), EC 2.7.8.5
   CDP-1,2-didodecanoylglycerol + Glycerol 3-phosphate -> CMP + H+ + Phosphatidylglycerophosphate (didodecanoyl, n-C12:0)  (cytosol)
   Genes: ECTW11039_RS15400 or ECTW11039_RS12760

34. phosphatidylglycerol phosphate phosphatase (n-C14:0), EC 3.1.3.27
   H2O + Phosphatidylglycerophosphate (didodecanoyl, n-C12:0) -> Phosphatidylglycerol (didodecanoyl, n-C12:0) + phosphate  (cytosol)
   Genes: ECTW11039_RS22090 or ECTW11039_RS15975

35. Phosphatidylserine syntase (n-C12:0), EC 2.7.8.8
   CDP-1,2-didodecanoylglycerol + L-serine -> CMP + H+ + phosphatidylserine (didodecanoyl, n-C12:0)  (cytosol)
   Genes: ECTW11039_RS08685

36. Phosphatidylserine decarboxylase (n-C12:0), EC 4.1.1.65
   H+ + phosphatidylserine (didodecanoyl, n-C12:0) -> CO2 + phosphatidylethanolamine (didodecanoyl, n-C12:0)  (cytosol)
   Genes: ECTW11039_RS00675

37. Lysophospholipase L1 (2-acylglycerophosphotidate, n-C12:0), EC 3.1.1.5
   1-acyl-sn-glycerol 3-phosphate(2-) + H2O -> laurate + Glycerol 3-phosphate + H+  (cytosol)
   Genes: ECTW11039_RS25250

38. glycerol-3-phosphate acyltransferase (C14:0), EC 2.3.1.15
   Glycerol 3-phosphate + Myristoyl-ACP (n-C14:0ACP) -> 1-tetradecanoyl-sn-glycerol 3-phosphate + acyl carrier protein  (cytosol)
   Genes: ECTW11039_RS01360 or (ECTW11039_RS17515 and ECTW11039_RS06210)

39. 1-tetradecanoyl-sn-glycerol 3-phosphate O-acyltransferase (n-C14:0), EC 2.3.1.51
   1-tetradecanoyl-sn-glycerol 3-phosphate + Myristoyl-ACP (n-C14:0ACP) -> acyl carrier protein + 1,2-ditetradecanoyl-sn-glycerol 3-phosphate  (cytosol)
   Genes: ECTW11039_RS06400

40. Lysophospholipase L1 (2-acylglycerophosphotidate, n-C14:0), EC 3.1.1.5
   1-tetradecanoyl-sn-glycerol 3-phosphate + H2O -> Glycerol 3-phosphate + H+ + tetradecanoate (n-C14:0)  (cytosol)
   Genes: ECTW11039_RS25250

41. glycerol-3-phosphate acyltransferase (C14:1), EC 2.3.1.15
   Glycerol 3-phosphate + cis-tetradec-7-enoyl-[acyl-carrier protein] (n-C14:1) -> 1-tetradec-7-enoyl-sn-glycerol 3-phosphate + acyl carrier protein  (cytosol)
   Genes: ECTW11039_RS01360 or (ECTW11039_RS17515 and ECTW11039_RS06210)

42. 1-tetradec-7-enoyl-sn-glycerol 3-phosphate O-acyltransferase (n-C14:1), EC 2.3.1.51
   1-tetradec-7-enoyl-sn-glycerol 3-phosphate + cis-tetradec-7-enoyl-[acyl-carrier protein] (n-C14:1) -> acyl carrier protein + 1,2-ditetradec-7-enoyl-sn-glycerol 3-phosphate  (cytosol)
   Genes: ECTW11039_RS06400

43. CDP-diacylglycerol synthetase (n-C14:1), EC 2.7.7.41
   CTP + H+ + 1,2-ditetradec-7-enoyl-sn-glycerol 3-phosphate -> CDP-1,2-ditetradec-7-enoylglycerol + Diphosphate  (cytosol)
   Genes: ECTW11039_RS23670 or ECTW11039_RS15395

44. CDP-Diacylglycerol pyrophostatase (n-C14:1), EC 3.6.1.26
   CDP-1,2-ditetradec-7-enoylglycerol + H2O -> CMP + 2 H+ + 1,2-ditetradec-7-enoyl-sn-glycerol 3-phosphate  (cytosol)
   Genes: ECTW11039_RS01870

45. Phosphatidylglycerol synthase (n-C14:1), EC 2.7.8.5
   CDP-1,2-ditetradec-7-enoylglycerol + Glycerol 3-phosphate -> CMP + H+ + Phosphatidylglycerophosphate (ditetradec-7-enoyl, n-C14:1)  (cytosol)
   Genes: ECTW11039_RS12760 or ECTW11039_RS15400

46. phosphatidylglycerol phosphate phosphatase (n-C14:1), EC 3.1.3.27
   H2O + Phosphatidylglycerophosphate (ditetradec-7-enoyl, n-C14:1) -> Phosphatidylglycerol (ditetradec-7-enoyl, n-C14:1) + phosphate  (cytosol)
   Genes: ECTW11039_RS22090 or ECTW11039_RS15975

47. Phosphatidylserine syntase (n-C14:1), EC 2.7.8.8
   CDP-1,2-ditetradec-7-enoylglycerol + L-serine -> CMP + H+ + phosphatidylserine (ditetradec-7-enoyl, n-C14:1)  (cytosol)
   Genes: ECTW11039_RS08685

48. Phosphatidylserine decarboxylase (n-C14:1), EC 4.1.1.65
   H+ + phosphatidylserine (ditetradec-7-enoyl, n-C14:1) -> CO2 + phosphatidylethanolamine (ditetradec-7-enoyl, n-C14:1)  (cytosol)
   Genes: ECTW11039_RS00675

49. Lysophospholipase L1 (2-acylglycerophosphotidate, n-C14:1), EC 3.1.1.5
   1-tetradec-7-enoyl-sn-glycerol 3-phosphate + H2O -> Glycerol 3-phosphate + H+ + tetradecenoate (n-C14:1)  (cytosol)
   Genes: ECTW11039_RS25250

50. glycerol-3-phosphate acyltransferase (C16:0), EC 2.3.1.15
   Glycerol 3-phosphate + Palmitoyl-ACP (n-C16:0ACP) -> 1-hexadecanoyl-sn-glycerol 3-phosphate + acyl carrier protein  (cytosol)
   Genes: ECTW11039_RS01360 or (ECTW11039_RS06210 and ECTW11039_RS17515)

51. palmitoyl-1-acylglycerol-3-phosphate O-acyltransferase, EC 2.3.1.51
   1-hexadecanoyl-sn-glycerol 3-phosphate + Palmitoyl-CoA (n-C16:0CoA) -> CoA + 1,2-dihexadecanoyl-sn-glycerol 3-phosphate  (cytosol)
   Genes: ECTW11039_RS06400

52. CDP-diacylglycerol synthetase (n-C16:0), EC 2.7.7.41
   CTP + H+ + 1,2-dihexadecanoyl-sn-glycerol 3-phosphate -> CDP-1,2-dihexadecanoylglycerol + Diphosphate  (cytosol)
   Genes: ECTW11039_RS15395 or ECTW11039_RS23670

53. CDP-Diacylglycerol pyrophostatase (n-C16:0), EC 3.6.1.26
   CDP-1,2-dihexadecanoylglycerol + H2O -> CMP + 2 H+ + 1,2-dihexadecanoyl-sn-glycerol 3-phosphate  (cytosol)
   Genes: ECTW11039_RS01870

54. Phosphatidylglycerol synthase (n-C16:0), EC 2.7.8.5
   CDP-1,2-dihexadecanoylglycerol + Glycerol 3-phosphate -> CMP + H+ + Phosphatidylglycerophosphate (dihexadecanoyl, n-C16:0)  (cytosol)
   Genes: ECTW11039_RS12760 or ECTW11039_RS15400

55. phosphatidylglycerol phosphate phosphatase (n-C16:0), EC 3.1.3.27
   H2O + Phosphatidylglycerophosphate (dihexadecanoyl, n-C16:0) -> Phosphatidylglycerol (dihexadecanoyl, n-C16:0) + phosphate  (cytosol)
   Genes: ECTW11039_RS22090 or ECTW11039_RS15975

56. Phosphatidylserine syntase (n-C16:0), EC 2.7.8.8
   CDP-1,2-dihexadecanoylglycerol + L-serine -> CMP + H+ + phosphatidylserine (dihexadecanoyl, n-C16:0)  (cytosol)
   Genes: ECTW11039_RS08685

57. Phosphatidylserine decarboxylase (n-C16:0), EC 4.1.1.65
   H+ + phosphatidylserine (dihexadecanoyl, n-C16:0) -> CO2 + phosphatidylethanolamine (dihexadecanoyl, n-C16:0)  (cytosol)
   Genes: ECTW11039_RS00675

58. 1-hexadecanoyl-sn-glycerol 3-phosphate O-acyltransferase (n-C16:0), EC 2.3.1.51
   1-hexadecanoyl-sn-glycerol 3-phosphate + Palmitoyl-ACP (n-C16:0ACP) -> acyl carrier protein + 1,2-dihexadecanoyl-sn-glycerol 3-phosphate  (cytosol)
   Genes: ECTW11039_RS06400

59. Lysophospholipase L1 (2-acylglycerophosphotidate, n-C16:0), EC 3.1.1.5
   1-hexadecanoyl-sn-glycerol 3-phosphate + H2O -> Glycerol 3-phosphate + H+ + Hexadecanoate (n-C16:0)  (cytosol)
   Genes: ECTW11039_RS25250

60. glycerol-3-phosphate acyltransferase (C16:1), EC 2.3.1.15
   Glycerol 3-phosphate + cis-hexadec-9-enoyl-[acyl-carrier protein] (n-C16:1) -> 1-hexadec-9-enoyl-sn-glycerol 3-phosphate + acyl carrier protein  (cytosol)
   Genes: ECTW11039_RS01360 or (ECTW11039_RS06210 and ECTW11039_RS17515)

61. 1-hexadec-7-enoyl-sn-glycerol 3-phosphate O-acyltransferase (n-C16:1), EC 2.3.1.51
   1-hexadec-9-enoyl-sn-glycerol 3-phosphate + cis-hexadec-9-enoyl-[acyl-carrier protein] (n-C16:1) -> acyl carrier protein + 1,2-dihexadec-9-enoyl-sn-glycerol 3-phosphate  (cytosol)
   Genes: ECTW11039_RS06400

62. CDP-diacylglycerol synthetase (n-C16:1), EC 2.7.7.41
   CTP + H+ + 1,2-dihexadec-9-enoyl-sn-glycerol 3-phosphate -> CDP-1,2-dihexadec-9-enoylglycerol + Diphosphate  (cytosol)
   Genes: ECTW11039_RS23670 or ECTW11039_RS15395

63. CDP-Diacylglycerol pyrophostatase (n-C16:1), EC 3.6.1.26
   CDP-1,2-dihexadec-9-enoylglycerol + H2O -> CMP + 2 H+ + 1,2-dihexadec-9-enoyl-sn-glycerol 3-phosphate  (cytosol)
   Genes: ECTW11039_RS01870

64. Phosphatidylglycerol synthase (n-C16:1), EC 2.7.8.5
   CDP-1,2-dihexadec-9-enoylglycerol + Glycerol 3-phosphate -> CMP + H+ + Phosphatidylglycerophosphate (dihexadec-9-enoyl, n-C16:1)  (cytosol)
   Genes: ECTW11039_RS15400 or ECTW11039_RS12760

65. phosphatidylglycerol phosphate phosphatase (n-C16:1), EC 3.1.3.27
   H2O + Phosphatidylglycerophosphate (dihexadec-9-enoyl, n-C16:1) -> Phosphatidylglycerol (dihexadec-9-enoyl, n-C16:1) + phosphate  (cytosol)
   Genes: ECTW11039_RS22090 or ECTW11039_RS15975

66. Phosphatidylserine syntase (n-C16:1), EC 2.7.8.8
   CDP-1,2-dihexadec-9-enoylglycerol + L-serine -> CMP + H+ + phosphatidylserine (dihexadec-9-enoyl, n-C16:1)  (cytosol)
   Genes: ECTW11039_RS08685

67. Phosphatidylserine decarboxylase (n-C16:1), EC 4.1.1.65
   H+ + phosphatidylserine (dihexadec-9-enoyl, n-C16:1) -> CO2 + phosphatidylethanolamine (dihexadec-9enoyl, n-C16:1)  (cytosol)
   Genes: ECTW11039_RS00675

68. Lysophospholipase L1 (2-acylglycerophosphotidate, n-C16:1), EC 3.1.1.5
   1-hexadec-9-enoyl-sn-glycerol 3-phosphate + H2O -> Glycerol 3-phosphate + H+ + Hexadecenoate (n-C16:1)  (cytosol)
   Genes: ECTW11039_RS25250

69. glycerol-3-phosphate acyltransferase (C18:0), EC 2.3.1.15
   Glycerol 3-phosphate + Octadecanoyl-ACP (n-C18:0ACP) -> 1-octadecanoyl-sn-glycerol 3-phosphate + acyl carrier protein  (cytosol)
   Genes: ECTW11039_RS01360 or (ECTW11039_RS17515 and ECTW11039_RS06210)

70. stearoyl-1-acylglycerol-3-phosphate O-acyltransferase, EC 2.3.1.51
   1-octadecanoyl-sn-glycerol 3-phosphate + Stearoyl-CoA (n-C18:0CoA) -> CoA + 1,2-dioctadecanoyl-sn-glycerol 3-phosphate  (cytosol)
   Genes: ECTW11039_RS06400

71. CDP-diacylglycerol synthetase (n-C18:0), EC 2.7.7.41
   CTP + H+ + 1,2-dioctadecanoyl-sn-glycerol 3-phosphate -> CDP-1,2-dioctadecanoylglycerol + Diphosphate  (cytosol)
   Genes: ECTW11039_RS23670 or ECTW11039_RS15395

72. CDP-Diacylglycerol pyrophostatase (n-C18:0), EC 3.6.1.26
   CDP-1,2-dioctadecanoylglycerol + H2O -> CMP + 2 H+ + 1,2-dioctadecanoyl-sn-glycerol 3-phosphate  (cytosol)
   Genes: ECTW11039_RS01870

73. Phosphatidylglycerol synthase (n-C18:0), EC 2.7.8.5
   CDP-1,2-dioctadecanoylglycerol + Glycerol 3-phosphate -> CMP + H+ + Phosphatidylglycerophosphate (dioctadecanoyl, n-C18:0)  (cytosol)
   Genes: ECTW11039_RS12760 or ECTW11039_RS15400

74. phosphatidylglycerol phosphate phosphatase (n-C18:0), EC 3.1.3.27
   H2O + Phosphatidylglycerophosphate (dioctadecanoyl, n-C18:0) -> Phosphatidylglycerol (dioctadecanoyl, n-C18:0) + phosphate  (cytosol)
   Genes: ECTW11039_RS22090 or ECTW11039_RS15975

75. Phosphatidylserine syntase (n-C18:0), EC 2.7.8.8
   CDP-1,2-dioctadecanoylglycerol + L-serine -> CMP + H+ + phosphatidylserine (dioctadecanoyl, n-C18:0)  (cytosol)
   Genes: ECTW11039_RS08685

76. Phosphatidylserine decarboxylase (n-C18:0), EC 4.1.1.65
   H+ + phosphatidylserine (dioctadecanoyl, n-C18:0) -> CO2 + phosphatidylethanolamine (dioctadecanoyl, n-C18:0)  (cytosol)
   Genes: ECTW11039_RS00675

77. 1-octadecanoyl-sn-glycerol 3-phosphate O-acyltransferase (n-C18:0), EC 2.3.1.51
   1-octadecanoyl-sn-glycerol 3-phosphate + Octadecanoyl-ACP (n-C18:0ACP) -> acyl carrier protein + 1,2-dioctadecanoyl-sn-glycerol 3-phosphate  (cytosol)
   Genes: ECTW11039_RS06400

78. Lysophospholipase L1 (2-acylglycerophosphotidate, n-C18:0), EC 3.1.1.5
   1-octadecanoyl-sn-glycerol 3-phosphate + H2O -> Glycerol 3-phosphate + H+ + octadecanoate (n-C18:0)  (cytosol)
   Genes: ECTW11039_RS25250

79. glycerol-3-phosphate acyltransferase (C18:1), EC 2.3.1.15
   Glycerol 3-phosphate + cis-octadec-11-enoyl-[acyl-carrier protein] (n-C18:1) -> 1-octadec-11-enoyl-sn-glycerol 3-phosphate + acyl carrier protein  (cytosol)
   Genes: ECTW11039_RS01360 or (ECTW11039_RS06210 and ECTW11039_RS17515)

80. 1-octadec-7-enoyl-sn-glycerol 3-phosphate O-acyltransferase (n-C18:1), EC 2.3.1.51
   1-octadec-11-enoyl-sn-glycerol 3-phosphate + cis-octadec-11-enoyl-[acyl-carrier protein] (n-C18:1) -> acyl carrier protein + 1,2-dioctadec-11-enoyl-sn-glycerol 3-phosphate  (cytosol)
   Genes: ECTW11039_RS06400

81. CDP-diacylglycerol synthetase (n-C18:1), EC 2.7.7.41
   CTP + H+ + 1,2-dioctadec-11-enoyl-sn-glycerol 3-phosphate -> CDP-1,2-dioctadec-11-enoylglycerol + Diphosphate  (cytosol)
   Genes: ECTW11039_RS15395 or ECTW11039_RS23670

82. CDP-Diacylglycerol pyrophostatase (n-C18:1), EC 3.6.1.26
   CDP-1,2-dioctadec-11-enoylglycerol + H2O -> CMP + 2 H+ + 1,2-dioctadec-11-enoyl-sn-glycerol 3-phosphate  (cytosol)
   Genes: ECTW11039_RS01870

83. Phosphatidylglycerol synthase (n-C18:1), EC 2.7.8.5
   CDP-1,2-dioctadec-11-enoylglycerol + Glycerol 3-phosphate -> CMP + H+ + Phosphatidylglycerophosphate (dioctadec-11-enoyl, n-C18:1)  (cytosol)
   Genes: ECTW11039_RS15400 or ECTW11039_RS12760

84. phosphatidylglycerol phosphate phosphatase (n-C18:1), EC 3.1.3.27
   H2O + Phosphatidylglycerophosphate (dioctadec-11-enoyl, n-C18:1) -> Phosphatidylglycerol (dioctadec-11-enoyl, n-C18:1) + phosphate  (cytosol)
   Genes: ECTW11039_RS22090 or ECTW11039_RS15975

85. Phosphatidylserine syntase (n-C18:1), EC 2.7.8.8
   CDP-1,2-dioctadec-11-enoylglycerol + L-serine -> CMP + H+ + phosphatidylserine (dioctadec-11-enoyl, n-C18:1)  (cytosol)
   Genes: ECTW11039_RS08685

86. Phosphatidylserine decarboxylase (n-C18:1), EC 4.1.1.65
   H+ + phosphatidylserine (dioctadec-11-enoyl, n-C18:1) -> CO2 + phosphatidylethanolamine (dioctadec-11-enoyl, n-C18:1)  (cytosol)
   Genes: ECTW11039_RS00675

87. Lysophospholipase L1 (2-acylglycerophosphotidate, n-C18:1), EC 3.1.1.5
   1-octadec-11-enoyl-sn-glycerol 3-phosphate + H2O -> Glycerol 3-phosphate + H+ + octadecenoate (n-C18:1)  (cytosol)
   Genes: ECTW11039_RS25250

88. anteisopentadecanoyl-glycerol-3-phosphate O-acyltransferase, EC 2.3.1.15
   fa4coa,Anteiso-C15:0 CoA Anteisopentadecanoyl-CoA + Glycerol 3-phosphate + H+ -> 1-anteisopentadecanoyl-sn-glycerol 3-phosphate (12-methyl-tetradecanoyl, anteiso-C15) + CoA  (cytosol)
   Genes: ECTW11039_RS01360 or (ECTW11039_RS06210 and ECTW11039_RS17515)

89. anteisopentadecanoyl-1-acylglycerol-3-phosphate O-acyltransferase, EC 2.3.1.51
   1-anteisopentadecanoyl-sn-glycerol 3-phosphate (12-methyl-tetradecanoyl, anteiso-C15) + fa4coa,Anteiso-C15:0 CoA Anteisopentadecanoyl-CoA -> CoA + H+ + 1,2-dianteisopentadecanoyl-sn-glycerol 3-phosphate (12-methyl-tetradecanoyl, anteiso-C15)  (cytosol)
   Genes: ECTW11039_RS06400

90. anteisopentadecanoyl-phosphatidate cytidylyltransferase, EC 2.7.7.41
   CTP + H+ + 1,2-dianteisopentadecanoyl-sn-glycerol 3-phosphate (12-methyl-tetradecanoyl, anteiso-C15) -> CDP-1,2-dianteisopentadecanoylglycerol (12-methyl-tetradecanoyl, anteiso-C15) + Diphosphate  (cytosol)
   Genes: ECTW11039_RS15395 or ECTW11039_RS23670

91. anteisopentadecanoyl-CDPdiacylglycerolsn-glycerol-3-phosphate 3-phosphatidyltransferase, EC 2.7.8.5
   CDP-1,2-dianteisopentadecanoylglycerol (12-methyl-tetradecanoyl, anteiso-C15) + Glycerol 3-phosphate -> CMP + H+ + Phosphatidylglycerophosphate (12-methyl-tetradecanoyl, anteiso-C15)  (cytosol)
   Genes: ECTW11039_RS15400 or ECTW11039_RS12760

92. anteisopentadecanoyl-Phosphatidylglycerophosphate phosphohydrolase, EC 3.1.3.27
   H2O + Phosphatidylglycerophosphate (12-methyl-tetradecanoyl, anteiso-C15) -> Phosphatidylglycerol (12-methyl-tetradecanoyl, anteiso-C15) + phosphate  (cytosol)
   Genes: ECTW11039_RS22090 or ECTW11039_RS15975

93. anteisopentadecanoyl-CDPdiacylglycerol-serine O-phosphatidyltransferase, EC 2.7.8.8
   CDP-1,2-dianteisopentadecanoylglycerol (12-methyl-tetradecanoyl, anteiso-C15) + L-serine -> CMP + H+ + Phosphatidylserine (12-methyl-tetradecanoyl, anteiso-C15)  (cytosol)
   Genes: ECTW11039_RS08685

94. anteisopentadecanoyl-phosphatidylserine decarboxylase, EC 4.1.1.65
   H+ + Phosphatidylserine (12-methyl-tetradecanoyl, anteiso-C15) -> CO2 + Phosphatidylethanolamine (12-methyl-tetradecanoyl, anteiso-C15)  (cytosol)
   Genes: ECTW11039_RS00675

95. anteisoheptadecanoyl-glycerol-3-phosphate O-acyltransferase, EC 2.3.1.15
   fa12coa,Anteiso-C17:0 CoA Anteisoheptadecanoyl-CoA + Glycerol 3-phosphate -> 1-anteisoheptadecanoyl-sn-glycerol 3-phosphate (14-methyl-hexadecanoyl, anteiso-C17) + CoA  (cytosol)
   Genes: ECTW11039_RS01360 or (ECTW11039_RS17515 and ECTW11039_RS06210)

96. anteisoheptadecanoyl-1-acylglycerol-3-phosphate O-acyltransferase, EC 2.3.1.51
   1-anteisoheptadecanoyl-sn-glycerol 3-phosphate (14-methyl-hexadecanoyl, anteiso-C17) + fa12coa,Anteiso-C17:0 CoA Anteisoheptadecanoyl-CoA -> CoA + 1,2-dianteisoheptadecanoyl-sn-glycerol 3-phosphate (14-methyl-hexadecanoyl, anteiso-C17)  (cytosol)
   Genes: ECTW11039_RS06400

97. anteisoheptadecanoyl-phosphatidate cytidylyltransferase, EC 2.7.7.41
   CTP + H+ + 1,2-dianteisoheptadecanoyl-sn-glycerol 3-phosphate (14-methyl-hexadecanoyl, anteiso-C17) -> CDP-1,2-dianteisoheptadecanoylglycerol (14-methyl-hexadecanoyl, anteiso-C17) + Diphosphate  (cytosol)
   Genes: ECTW11039_RS23670 or ECTW11039_RS15395